glutathione-mediated detoxification II in Arabidopsis thaliana
Subsystem of ARA (lmarmiesse/TIMViz), a genome-scale metabolic model of Arabidopsis thaliana. It holds 8 reactions and 106 genes.

1. GSHTRAN-RXN, EC 2.5.1.18
   RX + glutathione => R-S-G + Halide  (cytosol)
   Genes: DHAR3 or GSTF9 or DHAR2 or DHAR1 or GSTF6 or GSTF12 or GSTU14 or GSTU2 or GSTU8 or GSTU12 or AT5G44990 or GSTF10 or GSTU16 or GSTU27 or GSTU10 or ATGSTF13 or GSTU20 or GSTT1 or GSTU23 or GSTF5 or GSTU18 or GSTU15 or GSTZ1 or GSTT3 or AT5G45020 or GSTU1 or GSTU22 or ERD9 or GSTU6 or GSTT2 or GSTF4 or GSTZ2 or GSTU21 or GSTU3 or AT1G19550 or GSTU9 or AT4G19880 or GSTU28 or GSTF11 or GSTF3 or GSTU13 or GSTU25 or GSTU4 or GSTU11 or GSTF14 or GSTF7 or AT5G44000 or GQT-2561 or GQT-2560 or GQT-2492 or GQT-1346 or GQT-1345 or GQT-1211 or GQT-1187 or GQT-1000 or GQT-844 or GQT-843 or GQT-842 or GQT-841 or GQT-824 or GQT-823 or GQT-822 or GQT-725 or GQT-666 or GQT-665 or GQT-400 or GSTU24 or ATGSTF1 or GSTF2 or GSTF8 or GSTU5 or GSTU7 or GSTU26 or GSTU19

2. RXN-6641, EC 3.4.19.9
   H2O + R-S-G => L-glutamate + a [Cys-Gly]-S-conjugate  (cytosol)
   Genes: GGH2 or GGH1 or GGH3 or GQT-2768 or GQT-372 or GQT-371 or GGT4

3. RXN-6642, EC 3.4.11.2
   H2O + a [Cys-Gly]-S-conjugate => S-Substituted-L-Cysteines + glycine  (cytosol)
   Genes: GQT-2903 or GQT-2904 or GQT-2923 or GQT-2948 or GQT-3100 or GQT-3119 or GQT-3295 or GQT-3352 or GQT-3364 or GQT-3377 or GQT-3401 or GQT-3444 or GQT-3532 or GQT-3649 or GQT-3692 or GQT-3714 or GQT-3733 or GQT-3777 or GQT-3817 or AT1G63770 or GQT-1799 or GQT-1797 or GQT-1796 or GQT-1795

4. RXN-6763, EC 4.4.1.6
   H2O + S-Substituted-L-Cysteines => H+ + ammonia + pyruvate + Thiols  (cytosol)
   Genes: unknown gene

5. THIOL-S-METHYLTRANSFERASE-RXN, EC 2.1.1.9
   Thiols + S-adenosyl-L-methionine => H+ + S-adenosyl-L-homocysteine + CH3-S-  (cytosol)
   Genes: unknown genes

6. RXN-12534
   malonyl-CoA + S-Substituted-L-Cysteines => H+ + CoA + N-Malonyl-L-Cysteine-S-Conjugate  (cytosol)
   Genes: unknown gene

7. RXN-12532
   H2O + R-S-G => S-Substituted-Glutamyl-Cysteine + glycine  (cytosol)
   Genes: CAD1

8. RXN-12533
   H2O + S-Substituted-Glutamyl-Cysteine => L-glutamate + S-Substituted-L-Cysteines  (cytosol)